bg11-EX_photon_e:478.046-treatment_9h_43.5Context_Model (extrevaro/e-merlin): Histidine metabolism
Organism: an organism or community that the file does not name
11 reactions and 13 genes.
The model file names no subsystems; reactions are grouped by the subsystem or pathway that their identifiers have in BiGG, VMH, KEGG or MetaCyc, so a group may be only a fragment of its pathway.

1. Imidazole acetaldeyde dehydrogenase (IMACTD), EC 1.2.1.3
   H2O + NAD+ + Imidazole-4-acetaldehyde -> 2 H+ + NADH + Imidazole-4-acetate  (cytosol)
   Genes: SGL_RS15360

2. Phosphoribosylpyrophosphate synthetase (PRPPS), EC 2.7.6.1
   ATP C10H12N5O13P3 + Alpha-D-Ribose 5-phosphate <-> H+ + 5-Phospho-alpha-D-ribose 1-diphosphate + AMP C10H12N5O7P  (cytosol)
   Genes: SGL_RS15555

3. ATP phosphoribosyltransferase (ATPPRT), EC 2.4.2.17
   ATP C10H12N5O13P3 + 5-Phospho-alpha-D-ribose 1-diphosphate -> Diphosphate + 1-(5-Phosphoribosyl)-ATP  (cytosol)
   Genes: SGL_RS16845 and SGL_RS17420

4. Phosphoribosyl-ATP pyrophosphatase (PRATPP), EC 3.6.1.31
   H2O + 1-(5-Phosphoribosyl)-ATP -> H+ + Diphosphate + 1-(5-Phosphoribosyl)-AMP  (cytosol)
   Genes: SGL_RS18375

5. Phosphoribosyl-AMP cyclohydrolase (PRAMPC), EC 3.5.4.19
   H2O + 1-(5-Phosphoribosyl)-AMP -> 1-(5-Phosphoribosyl)-5-[(5-phosphoribosylamino)methylideneamino]imidazole-4-carboxamide  (cytosol)
   Genes: SGL_RS18375

6. 1-(5-phosphoribosyl)-5-[(5-phosphoribosylamino)methylideneamino)imidazole-4-carboxamide isomerase (PRMICI), EC 5.3.1.16
   1-(5-Phosphoribosyl)-5-[(5-phosphoribosylamino)methylideneamino]imidazole-4-carboxamide -> 5-[(5-phospho-1-deoxyribulos-1-ylamino)methylideneamino]-1-(5-phosphoribosyl)imidazole-4-carboxamide  (cytosol)
   Genes: SGL_RS17225

7. Imidazole-glycerol-3-phosphate synthase (IG3PS), EC 2.4.2.-, 4.1.3.-, 4.3.2.
   L-Glutamine + 5-[(5-phospho-1-deoxyribulos-1-ylamino)methylideneamino]-1-(5-phosphoribosyl)imidazole-4-carboxamide -> H+ + 5-Amino-1-(5-Phospho-D-ribosyl)imidazole-4-carboxamide + L-Glutamate + D-erythro-1-(Imidazol-4-yl)glycerol 3-phosphate  (cytosol)
   Genes: SGL_RS10250 or SGL_RS15330

8. Imidazoleglycerol-phosphate dehydratase (IGPDH), EC 4.2.1.19
   D-erythro-1-(Imidazol-4-yl)glycerol 3-phosphate -> H2O + 3-(Imidazol-4-yl)-2-oxopropyl phosphate  (cytosol)
   Genes: SGL_RS15395

9. Histidinol-phosphate transaminase (HSTPT), EC 2.6.1.9
   L-Glutamate + 3-(Imidazol-4-yl)-2-oxopropyl phosphate -> 2-Oxoglutarate + L-Histidinol phosphate  (cytosol)
   Genes: SGL_RS08515

10. Histidinol-phosphatase (HISTP), EC 3.1.3.15
   H2O + L-Histidinol phosphate -> Phosphate + L-Histidinol  (cytosol)
   Genes: SGL_RS15280

11. Histidinol dehydrogenase (HISTD), EC 1.1.1.23
   H2O + 2 NAD+ + L-Histidinol -> 3 H+ + 2 NADH + L-Histidine  (cytosol)
   Genes: SGL_RS03870 or SGL_RS04465

Genes: SGL_RS16845, SGL_RS17420, SGL_RS15280, SGL_RS15360, SGL_RS03870, SGL_RS04465, SGL_RS08515, SGL_RS15395, SGL_RS10250, SGL_RS15330, SGL_RS18375, SGL_RS17225, SGL_RS15555